One subsystem of KBase model GCF_001454945.1, a genome-scale metabolic model of Intestinimonas butyriciproducens: 3 reactions and 6 genes.
The model file names no subsystems; reactions are grouped by the subsystem or pathway that their identifiers have in BiGG, VMH, KEGG or MetaCyc, so a group may be only a fragment of its pathway.

reaction | equation | compartment | EC | gene rule | PMID
acetaldehyde:NAD+ oxidoreductase (CoA-acetylating) | NAD + CoA + Acetaldehyde ⇌ NADH + Acetyl-CoA + H+ | cytosol | 1.2.1.10 | IB211_RS12475 and IB211_RS12450 | -
(S)-3-hydroxyacyl-CoA:NAD+ oxidoreductase | NAD + 4 H+ + (3S)-3-Hydroxyadipyl-CoA ⇌ NADH + 3-Oxoadipyl-CoA | cytosol | 1.1.1.157, 1.1.1.35 | IB211_RS02830 and IB211_RS11415 | -
L-Phenylalanine:2-oxoglutarate aminotransferase | 2-Oxoglutarate + L-Phenylalanine ⇌ L-Glutamate + Phenylpyruvate | cytosol | 2.6.1.1, 2.6.1.5, 2.6.1.57 | IB211_RS11845 or IB211_RS07015 | -

Subsystem: Phenylalanine metabolism